One subsystem of Path2Models BMID000000142616, a genome-scale metabolic model of Saccharothrix espanaensis (strain ATCC 51144 / DSM 44229 / JCM 9112 / NBRC 15066 / NRRL 15764): 48 reactions and 56 genes.
The model assigns no subsystems; reactions are grouped by the KEGG pathway of their KEGG reaction, so a group may be only a fragment of its pathway. Arrows are two-way because the pipeline did not curate directions.

- H(+) + L-glutamine zwitterion + ADP + phosphate <=> NH4(+) + ATP + L-glutamate in the intracellular. L-Glutamate:ammonia ligase (ADP-forming) (EC 6.3.1.2), encoded by BN6_09900 or BN6_10060 or BN6_30210 or BN6_69320.
- H2O + NAD(+) + L-glutamate <=> H(+) + NADH(2-) + NH4(+) + 2-oxoglutarate in the intracellular. L-glutamate:NAD+ oxidoreductase (deaminating) (EC 1.4.1.2, 1.4.1.3, 1.4.1.4), encoded by BN6_13230 or BN6_67190 or BN6_60670 or BN6_60680 or BN6_68310 or BN6_68320.
- H2O + NADP(+) + L-glutamate <=> H(+) + NH4(+) + 2-oxoglutarate + NADPH in the intracellular. L-Glutamate:NADP+ oxidoreductase (deaminating) (EC 1.4.1.13, 1.4.1.2, 1.4.1.3, 1.4.1.4), encoded by BN6_67190 or BN6_13230 or BN6_60670 or BN6_60680 or BN6_68310 or BN6_68320.
- L-ornithinium(1+) + 2-oxoglutarate <=> L-glutamic 5-semialdehyde zwitterion + L-glutamate in the intracellular. L-Ornithine:2-oxo-acid aminotransferase (EC 2.6.1.13), encoded by BN6_19090.
- H2O + L-glutamic 5-semialdehyde zwitterion + NAD(+) <=> 2 H(+) + NADH(2-) + L-glutamate in the intracellular. L-Glutamate 5-semialdehyde:NAD+ oxidoreductase (EC 1.5.1.12), encoded by BN6_12850 or BN6_75890.
- 2 H2O + (S)-1-pyrroline-5-carboxylate + NAD(+) <=> H(+) + NADH(2-) + L-glutamate in the intracellular. (S)-1-pyrroline-5-carboxylate:NAD+ oxidoreductase (EC 1.5.1.-, 1.5.1.12), encoded by BN6_12850 or BN6_75890.
- 2 H2O + (S)-1-pyrroline-5-carboxylate + NADP(+) <=> H(+) + NADPH + L-glutamate in the intracellular. (S)-1-pyrroline-5-carboxylate:NADP+ oxidoreductase (EC 1.5.1.12), encoded by BN6_12850 or BN6_75890.
- H(+) + CoA + N-acetyl-L-glutamate(2-) <=> acetyl-CoA(4-) + L-glutamate in the intracellular. acetyl-CoA:L-glutamate N-acetyltransferase (EC 2.1.4.1, 2.3.1.1), encoded by BN6_66000 or BN6_69460.
- H(+) + N-acetylputrescinium + CoA <=> putrescine + acetyl-CoA(4-) in the intracellular. acetyl-CoA:putrescine N-acetyltransferase (EC 2.3.1.57), encoded by BN6_25030.
- H(+) + spermidine(3+) + 5'-S-methyl-5'-thioadenosine <=> putrescine + S-adenosylmethioninaminium in the intracellular. S-adenosylmethioninamine:putrescine 3-aminopropyltransferase (EC 2.5.1.16), encoded by BN6_67780.
- H(+) + S-adenosyl-L-methionine <=> CO(2) + S-adenosylmethioninaminium in the intracellular. S-adenosyl-L-methionine carboxy-lyase [(5-deoxy-5-adenosyl)(3-aminopropyl)methylsulfonium-forming] (EC 4.1.1.50), encoded by BN6_67770.
- H(+) + 5'-S-methyl-5'-thioadenosine + spermine(4+) <=> spermidine(3+) + S-adenosylmethioninaminium in the intracellular. S-adenosylmethioninamine:spermidine 3-aminopropyltransferase (EC 2.5.1.16, 2.5.1.22), encoded by BN6_67780.
- H(+) + L-argininium(1+) <=> CO(2) + agmatinium(2+) in the intracellular. L-arginine carboxy-lyase (agmatine-forming) (EC 4.1.1.19), encoded by BN6_53880.
- H2O + agmatinium(2+) <=> urea + putrescine in the intracellular. Agmatine amidinohydrolase (EC 3.5.3.11), encoded by BN6_44660.
- 2 H(+) + N-carbamoylputrescinium(1+) + H2O <=> putrescine + CO(2) + NH4(+) in the intracellular. N-Carbamoylputrescine amidohydrolase (EC 3.5.1.53), encoded by BN6_30410.
- H(+) + L-ornithinium(1+) <=> putrescine + CO(2) in the intracellular. L-ornithine carboxy-lyase (putrescine-forming) (EC 4.1.1.17), encoded by BN6_67760.
- putrescine + acetate <=> N-acetylputrescinium + H2O in the intracellular. N-Acetylputrescine acetylhydrolase (EC 3.5.1.62), encoded by BN6_25030.
- H(+) + NH4(+) + 4-acetamidobutanal + hydrogen peroxide <=> H(+) + N-acetylputrescinium + H2O + dioxygen in the intracellular. N-Acetylputrescine:oxygen oxidoreductase(deaminating)(flavin-containing) (EC 1.4.3.4), encoded by BN6_47800 or BN6_59250.
- H(+) + dioxygen + NADPH + L-argininium(1+) <=> H(+) + N(omega)-hydroxyarginine + H2O + NADP(+) in the intracellular. L-Arginine,NADPH:oxygen oxidoreductase (N-(omega)-hydroxyarginine-forming) (EC 1.14.13.165, 1.14.13.39), encoded by BN6_15480 or BN6_84360.
- H(+) + N-acetyl-L-gamma-glutamyl phosphate(3-) + NADPH <=> 2-acetamido-5-oxopentanoate + NADP(+) + phosphate in the intracellular. N-acetyl-L-glutamate-5-semialdehyde:NADP+ 5-oxidoreductase (phosphrylating) (EC 1.2.1.38), encoded by BN6_56700 or BN6_66010.
- 2 H(+) + (S)-1-pyrroline-5-carboxylate + NADPH <=> L-proline + NADP(+) in the intracellular. L-Proline:NADP+ 5-oxidoreductase (EC 1.5.1.2), encoded by BN6_60210 or BN6_81000 or BN6_12840 or BN6_81020.
- H(+) + H(+) + NADPH + 1-pyrroline-3-hydroxy-5-carboxylate <=> NADP(+) + trans-4-hydroxy-L-proline zwitterion in the intracellular. trans-4-Hydroxy-L-proline:NADP+ 5-oxidoreductase (EC 1.5.1.12, 1.5.1.2), encoded by BN6_60210 or BN6_81000.
- H(+) + H(+) + NADH(2-) + 1-pyrroline-3-hydroxy-5-carboxylate <=> NAD(+) + trans-4-hydroxy-L-proline zwitterion in the intracellular. trans-4-Hydroxy-L-proline:NAD+ 5-oxidoreductase (EC 1.5.1.12, 1.5.1.2), encoded by BN6_60210 or BN6_81000.
- H(+) + FADH2 + 1-pyrroline-3-hydroxy-5-carboxylate <=> trans-4-hydroxy-L-proline zwitterion + FAD in the intracellular. trans-4-Hydroxy-L-proline:(acceptor) oxidoreductase (EC 1.5.-.-, 1.5.1.12, 1.5.99.8), encoded by BN6_60210 or BN6_81000.
- H(+) + H(+) + NADH(2-) + (S)-1-pyrroline-5-carboxylate <=> L-proline + NAD(+) in the intracellular. L-Proline:NAD+ 5-oxidoreductase (EC 1.5.1.2, 1.5.99.8), encoded by BN6_60210 or BN6_81000 or BN6_12840 or BN6_81020.
- 2 H2O + NAD(+) + 1-pyrroline-3-hydroxy-5-carboxylate <=> H(+) + NADH(2-) + 4-hydroxy-L-glutamate(1-) in the intracellular. L-1-Pyrroline-3-hydroxy-5-carboxylate:NAD+ oxidoreductase (EC 1.5.1.-, 1.5.1.12), encoded by BN6_12850 or BN6_75890.
- 2 H2O + NADP(+) + 1-pyrroline-3-hydroxy-5-carboxylate <=> H(+) + 4-hydroxy-L-glutamate(1-) + NADPH in the intracellular. L-1-Pyrroline-3-hydroxy-5-carboxylate:NADP+ oxidoreductase (EC 1.5.1.12), encoded by BN6_12850 or BN6_75890.
- H2O + L-4-hydroxyglutamate semialdehyde + NAD(+) <=> 2 H(+) + NADH(2-) + 4-hydroxy-L-glutamate(1-) in the intracellular. L-erythro-4-Hydroxyglutamate:NAD+ oxidoreductase (EC 1.5.1.12, 1.5.99.8), encoded by BN6_12850 or BN6_75890 or BN6_12840 or BN6_81020.
- H(+) + AH2 + (S)-1-pyrroline-5-carboxylate <=> L-proline + an oxidized electron acceptor in the intracellular. L-proline:(acceptor) oxidoreductase (EC 1.5.99.8), encoded by BN6_12840 or BN6_81020 or BN6_60210 or BN6_81000.
- H2O + a peptide <=> L-proline + a peptide in the intracellular. R00135 (EC 3.4.11.5), encoded by BN6_09840 or BN6_42840 or BN6_60010.
- L-ornithinium(1+) <=> L-proline + NH4(+) in the intracellular. L-ornithine ammonia-lyase (cyclizing; L-proline-forming) (EC 4.3.1.12), encoded by BN6_32450.
- H2O + 4-guanidiniumylbutanamide(1+) <=> 4-guanidinobutanoic acid zwitterion + NH4(+) in the intracellular. 4-Guanidinobutanamide amidohydrolase (EC 3.5.1.4), encoded by BN6_10760 or BN6_39770 or BN6_42000 or BN6_42720 or BN6_44100 or BN6_53820.
- H2O + L-argininium(1+) <=> NH4(+) + L-citrulline zwitterion in the intracellular. L-Arginine iminohydrolase (EC 3.5.3.15, 3.5.3.6), encoded by BN6_01070 or BN6_15480 or BN6_84360.
- H(+) + diphosphate(3-) + AMP + (N(omega)-L-arginino)succinate(1-) <=> L-citrulline zwitterion + ATP + L-aspartate(1-) in the intracellular. L-Citrulline:L-aspartate ligase (AMP-forming) (EC 6.3.4.5), encoded by BN6_29720 or BN6_65950.
- H(+) + L-citrulline zwitterion + phosphate <=> L-ornithinium(1+) + carbamoyl phosphate(2-) in the intracellular. Carbamoyl-phosphate:L-ornithine carbamoyltransferase (EC 2.1.3.3), encoded by BN6_65970.
- H2O + L-argininium(1+) <=> L-ornithinium(1+) + urea in the intracellular. L-Arginine amidinohydrolase (EC 3.5.3.1), encoded by BN6_45250.
- L-ornithinium(1+) + N-acetyl-L-glutamate(2-) <=> N(2)-acetyl-L-ornithine zwitterion + L-glutamate in the intracellular. N2-Acetyl-L-ornithine:L-glutamate N-acetyltransferase (EC 2.3.1.35), encoded by BN6_66000.
- H2O + N(2)-acetyl-L-ornithine zwitterion <=> L-ornithinium(1+) + acetate in the intracellular. N2-Acetyl-L-ornithine amidohydrolase (EC 3.5.1.14, 3.5.1.16), encoded by BN6_66000.
- ATP + L-glutamate <=> L-gamma-glutamyl phosphate(2-) + ADP in the intracellular. ATP:L-glutamate 5-phosphotransferase (EC 2.7.2.11), encoded by BN6_14260.
- H(+) + L-gamma-glutamyl phosphate(2-) + NADPH <=> L-glutamic 5-semialdehyde zwitterion + NADP(+) + phosphate in the intracellular. L-glutamate-5-semialdehyde:NADP+ 5-oxidoreductase (phosphorylating) (EC 1.2.1.41), encoded by BN6_14310.
- H(+) + 2 H2O + 2 L-citrulline zwitterion + 2 nitric oxide + NADP(+) <=> 2 H(+) + 2 N(omega)-hydroxyarginine + 2 dioxygen + NADPH in the intracellular. N-(omega)-Hydroxyarginine,NADPH:oxygen oxidoreductase (nitric-oxide-forming) (EC 1.14.13.165, 1.14.13.39), encoded by BN6_15480 or BN6_84360.
- 4 H2O + 2 L-citrulline zwitterion + 2 nitric oxide + 3 NADP(+) <=> H(+) + 4 dioxygen + 3 NADPH + 2 L-argininium(1+) in the intracellular. L-Arginine,NADPH:oxygen oxidoreductase (nitric-oxide-forming) (EC 1.14.13.165, 1.14.13.39), encoded by BN6_15480 or BN6_84360 or BN6_01070.
- L-argininium(1+) + fumarate(2-) <=> (N(omega)-L-arginino)succinate(1-) in the intracellular. 2-(Nomega-L-arginino)succinate arginine-lyase (fumarate-forming) (EC 4.3.2.1), encoded by BN6_65940.
- H2O + L-glutamine zwitterion <=> NH4(+) + L-glutamate in the intracellular. L-Glutamine amidohydrolase (EC 1.4.1.13, 1.4.7.1, 3.5.1.2, 3.5.1.38, 4.3.3.6, 6.3.5.4, 6.3.5.5), encoded by BN6_09900 or BN6_10060 or BN6_30210 or BN6_69320.
- ATP + N-acetyl-L-glutamate(2-) <=> N-acetyl-L-gamma-glutamyl phosphate(3-) + ADP in the intracellular. ATP:N-acetyl-L-glutamate 5-phosphotransferase (EC 2.7.2.8), encoded by BN6_56680 or BN6_65990.
- pyruvate + glyoxylate <=> D-4-hydroxy-2-oxoglutarate in the intracellular. D-4-Hydroxy-2-oxoglutarate glyoxylate-lyase (EC 4.1.1.3, 4.1.2.14, 4.1.3.16), encoded by BN6_16810.
- 2 H(+) + N-carbamoylsarcosinate + ADP + phosphate <=> N-methylhydantoin + 2 H2O + ATP in the intracellular. N-Methylimidazolidine-2,4-dione amidohydrolase (ATP-hydrolysing) (EC 3.5.2.14), encoded by BN6_10810 or BN6_10820.
- creatinine + H2O <=> creatine zwitterion in the intracellular. Creatinine amidohydrolase (EC 3.5.2.10), encoded by BN6_41220.

Subsystem: Arginine and proline metabolism